Path2Models BMID000000141070: Riboflavin metabolism
Organism: Sebaldella termitidis (strain ATCC 33386 / NCTC 11300)
13 reactions and 15 genes.
The model assigns no subsystems; reactions are grouped by the KEGG pathway of their KEGG reaction, so a group may be only a fragment of its pathway. Arrows are two-way because the pipeline did not curate directions.

- H(+) + ATP + flavin mononucleotide ⇌ diphosphate(3-) + FAD in the intracellular. ATP:FMN adenylyltransferase (EC 2.7.7.2), encoded by Sterm_2189 or MetaCyc_GHLD_623_MONOMER. KEGG R00161.
- 3 H2O + GTP ⇌ 2 H(+) + diphosphate(3-) + formate + 2,5-diamino-4-hydroxy-6-(5-phosphonatoribosylamino)pyrimidine(3-) in the intracellular. GTP 7,8-8,9-dihydrolase (diphosphate-forming) (EC 3.5.4.25), encoded by Sterm_2778 or MetaCyc_GHLD_2795_MONOMER. KEGG R00425.
- H(+) + H2O + 2,5-diamino-4-hydroxy-6-(5-phosphonatoribosylamino)pyrimidine(3-) ⇌ NH4(+) + 5-amino-6-(5-phospho-D-ribosylamino)uracil in the intracellular. 2,5-Diamino-6-hydroxy-4-(5-phosphoribosylamino)-pyrimidine 2-aminohydrolase (EC 3.5.4.26), encoded by Sterm_2780 or MetaCyc_GHLD_2797_MONOMER. KEGG R03459.
- H(+) + 5-amino-6-(5-phospho-D-ribosylamino)uracil + NADPH ⇌ 5-amino-6-(5-phospho-D-ribitylamino)uracil + NADP(+) in the intracellular. 5-amino-6-(5-phosphoribitylamino)uracil:NADP+ 1'-oxidoreductase (EC 1.1.1.193), encoded by Sterm_2780 or MetaCyc_GHLD_2797_MONOMER. KEGG R03458.
- 5-amino-6-(D-ribitylamino)uracil + phosphate ⇌ 5-amino-6-(5-phospho-D-ribitylamino)uracil + H2O in the intracellular. R07280 (EC 3.1.3.-), no gene assigned. KEGG R07280.
- 2 H(+) + flavin mononucleotide + NADPH ⇌ FMNH2 + NADP(+) in the intracellular. FMNH2:NADP+ oxidoreductase (EC 1.5.1.-, 1.5.1.29, 1.5.1.38, 1.5.1.39), encoded by MetaCyc_GHLD_299_MONOMER or MetaCyc_GHLD_3340_MONOMER. KEGG R05706.
- 2 H(+) + NADH(2-) + flavin mononucleotide ⇌ FMNH2 + NAD(+) in the intracellular. FMNH2:NAD+ oxidoreductase (EC 1.5.1.-, 1.5.1.29, 1.5.1.39, 1.5.1.41, 1.5.1.42), encoded by MetaCyc_GHLD_1542_MONOMER. KEGG R05705.
- H(+) + 1-deoxy-L-glycero-tetrulose 4-phosphate + formate ⇌ D-ribulose 5-phosphate(2-) in the intracellular. D-ribulose 5-phosphate formate-lyase (L-3,4-dihydroxybutan-2-one 4-phosphate-forming) (EC 4.1.99.12), encoded by Sterm_2778 or MetaCyc_GHLD_2795_MONOMER. KEGG R07281.
- H2O + flavin mononucleotide ⇌ riboflavin + phosphate in the intracellular. riboflavin-5-phosphate phosphohydrolase (acid optimum) (EC 3.1.3.-, 3.1.3.2), encoded by Sterm_3182. KEGG R00548.
- H(+) + flavin mononucleotide + ADP ⇌ riboflavin + ATP in the intracellular. ATP:riboflavin 5'-phosphotransferase (EC 2.7.1.26), encoded by Sterm_2189 or MetaCyc_GHLD_2199_MONOMER. KEGG R00549.
- H(+) + riboflavin + 5-amino-6-(D-ribitylamino)uracil ⇌ H(+) + 2 6,7-dimethyl-8-(1-D-ribityl)lumazine in the intracellular. 6,7-Dimethyl-8-(1-D-ribityl)lumazine:6,7-dimethyl-8-(1-D-ribityl)lumazine 2,3-butanediyltransferase (EC 2.5.1.9), encoded by Sterm_2779 or MetaCyc_GHLD_2796_MONOMER or MetaCyc_GHLD_2798_MONOMER. KEGG R00066.
- H(+) + 6,7-dimethyl-8-(1-D-ribityl)lumazine + 2 H2O + phosphate ⇌ H(+) + 1-deoxy-L-glycero-tetrulose 4-phosphate + 5-amino-6-(D-ribitylamino)uracil in the intracellular. 5-amino-6-(D-ribitylamino)uracil butanedionetransferase (EC 2.5.1.78, 2.5.1.9), encoded by Sterm_2781 or MetaCyc_GHLD_2798_MONOMER. KEGG R04457.
- H(+) + CDP + flavin mononucleotide ⇌ riboflavin + CTP(3-) in the intracellular. CTP:riboflavin 5'-phosphotransferase (EC 2.7.1.161), encoded by Sterm_2189. KEGG R08574.